One subsystem of AGORA2 Streptococcus mutans NLML1, a genome-scale metabolic model of Streptococcus mutans NLML1, version 2.01: 15 reactions and 16 genes.

1. dCMP deaminase irreversible
   dCMP + H2O + H+ -> dUMP + Ammonium  (cytosol)
   Genes: SMU89_RS04820

2. 5-Nucleotidase (dUMP), EC 3.1.3.5, 3.1.3.89
   dUMP + H2O -> Deoxyuridine + phosphate  (cytosol)
   Genes: SMU89_RS00385

3. dCTP aminohydrolase (dUMP-forming)
   dCTP + 2 H2O -> dUMP + Ammonium + Diphosphate  (cytosol)
   Genes: SMU89_RS09295 or WP_002264513.1

4. NAD dependent dihydoorotic acid dehydrogenase
   (S)-dihydroorotate + NAD+ -> H+ + NADH + Orotate  (cytosol)
   Genes: 857114.3.1841_11.peg or 857114.3.1842_10.peg

5. DUTP Diphosphatase, EC 3.6.1.-, 3.6.1.23, 3.6.1.9
   dUTP + H2O -> dUMP + H+ + Diphosphate  (cytosol)
   Genes: (WP_002270350.1 or SMU89_RS02935) or (SMU89_RS04235 or WP_002270787.1)

6. 5-Nucleotidase (UMP), EC 3.1.3.5
   H2O + UMP -> phosphate + Uridine  (cytosol)
   Genes: SMU89_RS00385

7. Pyrimidine-Nucleoside Phosphorylase (Uracil), EC 2.4.2.2, 2.4.2.3
   phosphate + Uridine <-> alpha-D-Ribose 1-phosphate + uracil  (cytosol)
   Genes: (WP_002268042.1 or SMU89_RS09305) or SMU89_RS07420

8. pyrimidine nucleoside phosphorylase cytosine, EC 2.4.2.2
   cytosine + alpha-D-Ribose 1-phosphate <-> Cytidine + phosphate  (cytosol)
   Genes: WP_002268042.1 or SMU89_RS09305

9. Cytidine Deaminase, EC 3.5.4.5
   Cytidine + H2O + H+ -> Ammonium + Uridine  (cytosol)
   Genes: (SMU89_RS09295 or WP_002264513.1) or SMU89_RS00930

10. 5-Nucleotidase (dCMP), EC 3.1.3.5, 3.1.3.89
   dCMP + H2O -> Deoxycytidine + phosphate  (cytosol)
   Genes: SMU89_RS00385

11. Deoxycytidine Deaminase, EC 3.5.4.5
   Deoxycytidine + H2O + H+ -> Deoxyuridine + Ammonium  (cytosol)
   Genes: (WP_002264513.1 or SMU89_RS09295) or SMU89_RS00930

12. 5-Nucleotidase (CMP), EC 3.1.3.5, 3.1.3.91
   CMP + H2O -> Cytidine + phosphate  (cytosol)
   Genes: SMU89_RS00385

13. 5-Nucleotidase (dTMP), EC 3.1.3.35, 3.1.3.5, 3.1.3.89
   dTMP + H2O -> phosphate + Thymidine  (cytosol)
   Genes: SMU89_RS00385

14. 5, 6-Dihydrouracil:NAD+ Oxidoreductase, EC 1.3.1.1
   5,6-dihydrouracil + NAD+ -> H+ + NADH + uracil  (cytosol)
   Genes: WP_002276095.1 or SMU89_RS05865

15. 5, 6-Dihydrothymine:NAD+ Oxidoreductase, EC 1.3.1.1
   H+ + NADH + Thymine -> 5,6-dihydrothymine + NAD+  (cytosol)
   Genes: SMU89_RS05865 or WP_002276095.1

Genes: SMU89_RS09295, WP_002264513.1, SMU89_RS00930, SMU89_RS04820, 857114.3.1841_11.peg, 857114.3.1842_10.peg, WP_002270350.1, SMU89_RS02935, SMU89_RS04235, WP_002270787.1, SMU89_RS00385, WP_002268042.1, SMU89_RS09305, SMU89_RS07420, WP_002276095.1, SMU89_RS05865

Subsystem: Pyrimidine catabolism